One subsystem of blankName (saracardoso/Metabolic_Models), a genome-scale metabolic model of Homo sapiens: 87 reactions and 108 genes.

1. MAR07654, EC 2.7.4.21
   5-pp-inspP5 + H2O → H+ + myo-inositol-hexakisphosphate + Pi  (nucleus)
   Genes: IP6K2 or PPIP5K2 or IP6K3 or PPIP5K1 or IP6K1
   KEGG R05779; MetaNetX MNXR103044 Closed in the default model.

2. MAR08800, EC 2.7.1.151
   1D-myo-inositol-1,3,4,6-tetrakisphosphate + ATP → 1D-myo-inositol-1,3,4,5,6-pentakisphosphate + ADP + H+  (nucleus)
   Genes: IPMK
   KEGG R03478; MetaNetX MNXR100888

3. MAR08836, EC 2.7.4.21
   1D-myo-inositol-bisdiphosphate-tetrakisphosphate + 2 H2O → 1D-myo-inositol-1,3,4,5,6-pentakisphosphate + H+ + Pi + PPi  (nucleus)
   Genes: IP6K2 or PPIP5K2 or IP6K3 or PPIP5K1 or IP6K1
   MetaNetX MNXR101556 Closed in the default model.

4. MAR00663, EC 3.1.4.11
   H2O + PI pool → 1,2-diacylglycerol-LD-PI pool + H+ + inositol-1-phosphate  (cytosol)
   Genes: PLCB4 or PLCH1 or PLCD4 or PLCL1 or PLCG1 or PLCB2 or PLCE1 or PLCZ1 or PLCH2 or PLCB3 or PLCL2 or PLCD3 or PLCB1 or PLCD1 or PLCG2 or PLCXD2
   Evidence: PMID 11509606, 7356635
   MetaNetX MNXR102851 Closed in the default model.

5. MAR04308, EC 5.5.1.4
   inositol-1-phosphate → glucose-6-phosphate  (cytosol)
   Genes: ISYNA1
   Evidence: PMID 12941308
   KEGG R00840; MetaNetX MNXR101571

6. MAR06572, EC 5.5.1.4
   glucose-6-phosphate → 1D-myo-inositol-3-phosphate  (cytosol)
   Genes: ISYNA1
   KEGG R07324; MetaNetX MNXR101575

7. MAR06571, EC 3.1.3.25
   1D-myo-inositol-3-phosphate + H2O → inositol + Pi  (cytosol)
   Genes: BPNT2 or IMPA1 or IMPA2
   KEGG R01187; MetaNetX MNXR101574

8. MAR06539, EC 1.13.99.1
   inositol + O2 → glucuronate + H+ + H2O  (cytosol)
   Genes: MIOX
   Evidence: PMID 15504367, 2226462, 6822903
   Rhea 23697, 23696; KEGG R01184; MetaNetX MNXR100839 Closed in the default model.

9. MAR06540, EC 3.1.3.25
   H2O + inositol-1-phosphate → inositol + Pi  (cytosol)
   Genes: BPNT2 or IMPA1 or IMPA2
   Evidence: PMID 1319157, 2829849, 2906139, 2999094
   KEGG R01185; MetaNetX MNXR101570 Closed in the default model.

10. MAR06542, EC 2.7.1.137
   ATP + PI pool → 1-phosphatidyl-1D-myo-inositol-3-phosphate + ADP + H+  (cytosol)
   Genes: PIK3C3
   KEGG R03362

11. MAR06543, EC 3.1.3.64
   1-phosphatidyl-1D-myo-inositol-3-phosphate + H2O → PI pool + Pi  (cytosol)
   Genes: MTMR12 or MTM1
   Evidence: PMID 7556092
   KEGG R03363; MetaNetX MNXR102704

12. MAR06546, EC 2.7.1.67
   ATP + PI pool → 1-phosphatidyl-1D-myo-inositol-4-phosphate + ADP + H+  (cytosol)
   Genes: PI4K2B or PI4KB or PI4K2A or PI4KA
   Evidence: PMID 7556092
   KEGG R03361; MetaNetX MNXR102763, MNXR102843

13. MAR06547, EC 3.1.3.-
   1-phosphatidyl-1D-myo-inositol-4-phosphate + H2O → PI pool + Pi  (cytosol)
   Genes: MTMR7 or PHPT1 or MTMR1 or MTMR2 or MTMR8 or TNS2 or NT5DC3 or FIG4 or PLPPR5 or NT5C or SGPP1 or CTDSPL2 or PTPRQ or MTMR6 or DUSP11 or PTPDC1 or PLPP7 or SGPP2 or MTMR14 or INPPL1 or PMPCA or INPP5F or NT5M or PLPP6 or SACM1L or MDP1
   Evidence: PMID 7556092
   KEGG R03361; MetaNetX MNXR102763, MNXR102843 Closed in the default model.

14. MAR06579, EC 2.7.1.68
   ATP + PI pool → 1-phosphatidyl-1D-myo-inositol-5-phosphate + ADP + H+  (cytosol)
   Genes: PIP5K1B or PIP5K1A or PIP5KL1 or PIP5K1C
   Evidence: PMID 9211928, 10231032, 11493657, 10358929

15. MAR06554, EC 2.7.1.149
   1-phosphatidyl-1D-myo-inositol-5-phosphate + ATP → ADP + H+ + phosphatidylinositol-4,5-bisphosphate  (cytosol)
   Genes: PIP4K2A or PIP4K2C or PIP4K2B
   Evidence: PMID 9356448, 7567999, 11756679, 9295334, 7567999, 11756679, 9356448, 7556092
   KEGG R05803; MetaNetX MNXR102819

16. MAR06552, EC 3.1.3.36
   H2O + phosphatidylinositol-4,5-bisphosphate → 1-phosphatidyl-1D-myo-inositol-4-phosphate + Pi  (cytosol)
   Genes: SYNJ2 or OCRL or INPP5E or SYNJ1 or INPP5B
   KEGG R04404; MetaNetX MNXR102726 Closed in the default model.

17. MAR06548, EC 2.7.1.154
   1-phosphatidyl-1D-myo-inositol-4-phosphate + ATP → 1-phosphatidyl-1D-myo-inositol-3,4-bisphosphate + ADP + H+  (cytosol)
   Genes: (PIK3C2A and PIK3C2B) or PIK3C2G or PIK3R5
   KEGG R05795; MetaNetX MNXR102762

18. MAR06549, EC 3.1.3.66
   1-phosphatidyl-1D-myo-inositol-3,4-bisphosphate + H2O → 1-phosphatidyl-1D-myo-inositol-3-phosphate + Pi  (cytosol)
   Genes: INPP4A or INPP4B
   KEGG R07299; MetaNetX MNXR102682

19. MAR06544, EC 2.7.1.150
   1-phosphatidyl-1D-myo-inositol-3-phosphate + ATP → 1-phosphatidyl-myo-inositol-3,5-bisphosphate + ADP + H+  (cytosol)
   Genes: PIKFYVE
   Evidence: PMID 9211928, 10231032, 11493657, 10358929
   KEGG R05802; MetaNetX MNXR102711

20. MAR06545, EC 3.1.3.-
   1-phosphatidyl-myo-inositol-3,5-bisphosphate + H2O → 1-phosphatidyl-1D-myo-inositol-3-phosphate + Pi  (cytosol)
   Genes: MTMR7 or PHPT1 or MTMR1 or MTMR2 or MTMR8 or TNS2 or NT5DC3 or FIG4 or PLPPR5 or NT5C or SGPP1 or CTDSPL2 or PTPRQ or MTMR6 or DUSP11 or PTPDC1 or PLPP7 or SGPP2 or MTMR14 or INPPL1 or PMPCA or INPP5F or ASB12 or NT5M or PLPP6 or SACM1L or MDP1

21. MAR08813, EC 2.7.1.68
   1-phosphatidyl-1D-myo-inositol-3-phosphate + ATP → 1-phosphatidyl-1D-myo-inositol-3,4-bisphosphate + ADP + H+  (cytosol)
   Genes: PIP5K1B or PIP5K1A or PIP5KL1 or PIP5K1C
   MetaNetX MNXR102706 Closed in the default model.

22. MAR06550, EC 3.1.3.67
   1-phosphatidyl-1D-myo-inositol-3,4-bisphosphate + H2O → 1-phosphatidyl-1D-myo-inositol-4-phosphate + Pi  (cytosol)
   Genes: TPTE2 or PTEN
   KEGG R06875 Closed in the default model.

23. MAR06551, EC 2.7.1.68
   1-phosphatidyl-1D-myo-inositol-4-phosphate + ATP → ADP + H+ + phosphatidylinositol-4,5-bisphosphate  (cytosol)
   Genes: PIP5K1B or PIP5K1A or PIP5KL1 or PIP5K1C
   KEGG R03469; MetaNetX MNXR102789 Closed in the default model.

24. MAR06553, EC 3.1.3.78
   H2O + phosphatidylinositol-4,5-bisphosphate → 1-phosphatidyl-1D-myo-inositol-5-phosphate + Pi  (cytosol)
   Genes: PIP4P2 or PIP4P1
   KEGG R08981 Closed in the default model.

25. MAR06583, EC 3.1.3.67
   1-phosphatidyl-1D-myo-inositol-5-phosphate + H2O → PI pool + Pi  (cytosol)
   Genes: TPTE2 or PTEN
   Evidence: PMID 7556092, 9367831 Closed in the default model.

26. MAR06587, EC 2.7.1.137
   1-phosphatidyl-1D-myo-inositol-5-phosphate + ATP → 1-phosphatidyl-myo-inositol-3,5-bisphosphate + ADP + H+  (cytosol)
   Genes: PIK3C3
   Evidence: PMID 9211928, 9043658, 11493657, 10358929

27. MAR08824, EC 2.7.1.137
   1-phosphatidyl-1D-myo-inositol-5-phosphate + ATP → ADP + H+ + phosphatidylinositol-3,5-bisphosphate  (cytosol)
   Genes: PIK3C3
   MetaNetX MNXR102816

28. MAR06591, EC 3.1.3.-
   H2O + phosphatidylinositol-3,5-bisphosphate → 1-phosphatidyl-1D-myo-inositol-5-phosphate + Pi  (cytosol)
   Genes: MTMR7 or PHPT1 or MTMR1 or MTMR2 or MTMR8 or TNS2 or NT5DC3 or FIG4 or PLPPR5 or NT5C or SGPP1 or CTDSPL2 or PTPRQ or MTMR6 or DUSP11 or PTPDC1 or PLPP7 or SGPP2 or MTMR14 or INPPL1 or PMPCA or INPP5F or NT5M or PLPP6 or SACM1L or MDP1
   Evidence: PMID 7556092
   MetaNetX MNXR102702

29. MAR06595, EC 2.7.1.68
   ATP + phosphatidylinositol-3,5-bisphosphate → ADP + H+ + phosphatidylinositol-3,4,5-trisphosphate  (cytosol)
   Genes: PIP5K1B or PIP5K1A or PIP5KL1 or PIP5K1C
   Evidence: PMID 9211928, 10231032, 11493657, 10358929 Closed in the default model.

30. MAR06556, EC 3.1.3.67
   H2O + phosphatidylinositol-3,4,5-trisphosphate → phosphatidylinositol-4,5-bisphosphate + Pi  (cytosol)
   Genes: TPTE2 or PTEN
   KEGG R04513; MetaNetX MNXR102677 Closed in the default model.

31. MAR06555, EC 2.7.1.153
   ATP + phosphatidylinositol-4,5-bisphosphate → ADP + H+ + phosphatidylinositol-3,4,5-trisphosphate  (cytosol)
   Genes: (PIK3CA and PIK3R1) or PIK3CB or PIK3R2 or PIK3CG or PIK3R3 or HCST or PIK3R5 or PIK3CD or PIK3R6
   KEGG R04545; MetaNetX MNXR102715 Closed in the default model.

32. MAR06557, EC 3.1.3.-
   H2O + phosphatidylinositol-3,4,5-trisphosphate → 1-phosphatidyl-1D-myo-inositol-3,4-bisphosphate + Pi  (cytosol)
   Genes: MTMR7 or PHPT1 or MTMR1 or MTMR2 or MTMR8 or TNS2 or NT5DC3 or FIG4 or PLPPR5 or NT5C or SGPP1 or CTDSPL2 or PTPRQ or MTMR6 or DUSP11 or PTPDC1 or PLPP7 or SGPP2 or MTMR14 or INPPL1 or PMPCA or INPP5F or ASB12 or NT5M or PLPP6 or SACM1L or MDP1
   Evidence: PMID 7556092
   KEGG R09827 Closed in the default model.

33. MAR06592, EC 2.7.1.68
   1-phosphatidyl-1D-myo-inositol-3,4-bisphosphate + ATP → ADP + H+ + phosphatidylinositol-3,4,5-trisphosphate  (cytosol)
   Genes: PIP5K1B or PIP5K1A or PIP5KL1 or PIP5K1C
   Evidence: PMID 9211928, 10231032, 11493657, 10358929 Closed in the default model.

34. MAR06558, EC 3.1.3.67
   H2O + phosphatidylinositol-3,4,5-trisphosphate → phosphatidylinositol-3,5-bisphosphate + Pi  (cytosol)
   Genes: TPTE2 or PTEN
   Evidence: PMID 7556092 Closed in the default model.

35. MAR06559, EC 3.1.4.11
   H2O + phosphatidylinositol-4,5-bisphosphate → 1,2-diacylglycerol-LD-PI pool + D-myo-inositol-1,4,5-trisphosphate + H+  (cytosol)
   Genes: PLCB4 or PLCH1 or PLCD4 or PLCL1 or PLCG1 or PLCB2 or PLCE1 or PLCZ1 or PLCH2 or PLCB3 or PLCL2 or PLCD3 or PLCB1 or PLCD1 or PLCG2 or PLCXD2
   KEGG R03435; MetaNetX MNXR108168 Closed in the default model.

36. MAR06560, EC 3.1.3.56
   D-myo-inositol-1,4,5-trisphosphate + H2O → 1D-myo-inositol-1,4-bisphosphate + Pi  (cytosol)
   Genes: INPP5A or INPP5K or INPP5J
   KEGG R03394; MetaNetX MNXR108142 Closed in the default model.

37. MAR06561, EC 3.1.3.57
   1D-myo-inositol-1,4-bisphosphate + H2O → 1D-myo-inositol-4-phosphate + Pi  (cytosol)
   Genes: INPP1
   KEGG R03393; MetaNetX MNXR108141

38. MAR06562, EC 3.1.3.25
   1D-myo-inositol-4-phosphate + H2O → inositol + Pi  (cytosol)
   Genes: BPNT2 or IMPA1 or IMPA2
   KEGG R01186; MetaNetX MNXR101579

39. MAR08806
   1D-myo-inositol-1,4-bisphosphate + H2O → inositol-1-phosphate + Pi  (cytosol)
   MetaNetX MNXR101567 Closed in the default model.

40. MAR06563, EC 2.7.1.127
   ATP + D-myo-inositol-1,4,5-trisphosphate → 1D-myo-inositol-1,3,4,5-tetrakisphosphate + ADP + H+  (cytosol)
   Genes: ITPKC or ITPKA or ITPKB
   KEGG R03433; MetaNetX MNXR108166

41. MAR06564, EC 3.1.3.62
   1D-myo-inositol-1,3,4,5-tetrakisphosphate + H2O → D-myo-inositol-1,4,5-trisphosphate + Pi  (cytosol)
   Genes: MINPP1
   KEGG R03434; MetaNetX MNXR108167

42. MAR06573, EC 2.7.1.151
   ATP + D-myo-inositol-1,4,5-trisphosphate → 1D-myo-inositol-1,4,5,6-tetrakisphosphate + ADP + H+  (cytosol)
   Genes: IPMK
   KEGG R05800; MetaNetX MNXR109847

43. MAR06574, EC 2.7.1.151
   1D-myo-inositol-1,4,5,6-tetrakisphosphate + ATP → 1D-myo-inositol-1,3,4,5,6-pentakisphosphate + ADP + H+  (cytosol)
   Genes: IPMK
   KEGG R05801; MetaNetX MNXR109848

44. MAR06576, EC 2.7.1.158
   1D-myo-inositol-1,3,4,5,6-pentakisphosphate + ATP → ADP + H+ + myo-inositol-hexakisphosphate  (cytosol)
   Genes: IPPK
   KEGG R05202; MetaNetX MNXR109392 Closed in the default model.

45. MAR07652, EC 2.7.4.21
   ATP + myo-inositol-hexakisphosphate → 5-pp-inspP5 + ADP  (cytosol)
   Genes: IP6K2 or PPIP5K2 or IP6K3 or PPIP5K1 or IP6K1
   KEGG R09087; MetaNetX MNXR101584 Closed in the default model.

46. MAR07655, EC 3.6.1.52
   5-pp-inspP5 + H2O → H+ + myo-inositol-hexakisphosphate + Pi  (cytosol)
   Genes: NUDT10 or NUDT4 or NUDT11 or NUDT3
   KEGG R05779; MetaNetX MNXR103044 Closed in the default model.

47. MAR07656, EC 2.7.4.24
   5-pp-inspP5 + ATP → 1D-myo-inositol-bisdiphosphate-tetrakisphosphate + ADP  (cytosol)
   Genes: PPIP5K2 or PPIP5K1
   KEGG R08964; MetaNetX MNXR112453 Closed in the default model.

48. MAR08835, EC 2.7.4.21
   1D-myo-inositol-bisdiphosphate-tetrakisphosphate + 2 H2O → 1D-myo-inositol-1,3,4,5,6-pentakisphosphate + H+ + Pi + PPi  (cytosol)
   Genes: IP6K2 or PPIP5K2 or IP6K3 or PPIP5K1 or IP6K1
   MetaNetX MNXR101556 Closed in the default model.

49. MAR10067
   1D-myo-inositol-1,3,4,5,6-pentakisphosphate + H2O → 1D-myo-inositol-1,4,5,6-tetrakisphosphate + Pi  (cytosol)
   Genes: IPMK

50. MAR10068
   1D-myo-inositol-1,4,5,6-tetrakisphosphate + H2O → D-myo-inositol-1,4,5-trisphosphate + Pi  (cytosol)

51. MAR06565, EC 3.1.3.56, 3.1.3.86
   1D-myo-inositol-1,3,4,5-tetrakisphosphate + H2O → 1D-myo-inositol-1,3,4-trisphosphate + Pi  (cytosol)
   Genes: INPP5A or INPP5K or INPP5D or INPP5J
   KEGG R03430; MetaNetX MNXR108164

52. MAR06566, EC 2.7.1.159
   1D-myo-inositol-1,3,4-trisphosphate + ATP → 1D-myo-inositol-1,3,4,5-tetrakisphosphate + ADP + H+  (cytosol)
   Genes: ITPK1
   KEGG R03428; MetaNetX MNXR108162

53. MAR06567, EC 2.7.1.159
   1D-myo-inositol-1,3,4-trisphosphate + ATP → 1D-myo-inositol-1,3,4,6-tetrakisphosphate + ADP + H+  (cytosol)
   Genes: ITPK1
   KEGG R03429; MetaNetX MNXR108163

54. MAR06568, EC 2.7.1.140
   1D-myo-inositol-1,3,4,6-tetrakisphosphate + ATP → 1D-myo-inositol-1,3,4,5,6-pentakisphosphate + ADP + H+  (cytosol)
   Genes: IPMK
   KEGG R03478; MetaNetX MNXR108200

55. MAR06569, EC 3.1.3.57
   1D-myo-inositol-1,3,4-trisphosphate + H2O → 1D-myo-inositol-3,4-bisphosphate + Pi  (cytosol)
   Genes: INPP1
   KEGG R03427; MetaNetX MNXR108161

56. MAR06570, EC 3.1.3.66
   1D-myo-inositol-3,4-bisphosphate + H2O → 1D-myo-inositol-3-phosphate + Pi  (cytosol)
   Genes: INPP4A or INPP4B
   KEGG R04372; MetaNetX MNXR108849

57. MAR08801
   1D-myo-inositol-1,3,4-trisphosphate + H2O → inositol-1,3-bisphosphate + Pi  (cytosol)
   MetaNetX MNXR101560

58. MAR08802
   H2O + inositol-1,3-bisphosphate → inositol-1-phosphate + Pi  (cytosol)
   Genes: MTM1
   KEGG R03330; MetaNetX MNXR101563

59. MAR08822, EC 3.1.4.11
   1-phosphatidyl-1D-myo-inositol-4-phosphate + H2O → 1,2-diacylglycerol-LD-PI pool + 1D-myo-inositol-1,4-bisphosphate + H+  (cytosol)
   Genes: PLCB4 or PLCH1 or PLCD4 or PLCL1 or PLCG1 or PLCB2 or PLCE1 or PLCZ1 or PLCH2 or PLCB3 or PLCL2 or PLCD3 or PLCB1 or PLCD1 or PLCG2 or PLCXD2
   MetaNetX MNXR102790 Closed in the default model.

60. MAR08815, EC 2.7.1.68
   1-phosphatidyl-1D-myo-inositol-3-phosphate + ATP → ADP + H+ + phosphatidylinositol-3,5-bisphosphate  (cytosol)
   Genes: PIP5K1B or PIP5K1A or PIP5KL1 or PIP5K1C
   MetaNetX MNXR102709 Closed in the default model.

61. MAR06580, EC 2.7.1.68
   ATP + PI pool → 1-phosphatidyl-1D-myo-inositol-5-phosphate + ADP + H+  (Golgi apparatus)
   Genes: PIP5K1B or PIP5K1A or PIP5KL1 or PIP5K1C
   Evidence: PMID 9211928, 10231032, 11493657, 10358929
   MetaNetX MNXR102845 Closed in the default model.

62. MAR06584, EC 3.1.3.67
   1-phosphatidyl-1D-myo-inositol-5-phosphate + H2O → PI pool + Pi  (Golgi apparatus)
   Genes: TPTE2 or PTEN
   Evidence: PMID 7556092, 9367831 Closed in the default model.

63. MAR06581, EC 2.7.1.68
   ATP + PI pool → 1-phosphatidyl-1D-myo-inositol-5-phosphate + ADP + H+  (endoplasmic reticulum)
   Genes: PIP5K1B or PIP5K1A or PIP5KL1 or PIP5K1C
   Evidence: PMID 9211928, 10231032, 11493657, 10358929
   MetaNetX MNXR102845 Closed in the default model.

64. MAR06585, EC 3.1.3.67
   1-phosphatidyl-1D-myo-inositol-5-phosphate + H2O → PI pool + Pi  (endoplasmic reticulum)
   Genes: TPTE2 or PTEN
   Evidence: PMID 7556092, 9367831
   MetaNetX MNXR103512 Closed in the default model.

65. MAR08799, EC 2.7.1.151
   1D-myo-inositol-1,3,4,5-tetrakisphosphate + ATP → 1D-myo-inositol-1,3,4,5,6-pentakisphosphate + ADP + H+  (nucleus)
   Genes: IPMK
   MetaNetX MNXR101558

66. MAR08803, EC 2.7.1.151
   1D-myo-inositol-1,4,5,6-tetrakisphosphate + ATP → 1D-myo-inositol-1,3,4,5,6-pentakisphosphate + ADP + H+  (nucleus)
   Genes: IPMK
   KEGG R05801; MetaNetX MNXR95817

67. MAR08804, EC 2.7.1.151
   ATP + D-myo-inositol-1,4,5-trisphosphate → 1D-myo-inositol-1,4,5,6-tetrakisphosphate + ADP + H+  (nucleus)
   Genes: IPMK
   KEGG R05800; MetaNetX MNXR95818

68. MAR08805, EC 2.7.1.151
   ATP + D-myo-inositol-1,4,5-trisphosphate → 1D-myo-inositol-1,3,4,5-tetrakisphosphate + ADP + H+  (nucleus)
   Genes: IPMK
   KEGG R03433; MetaNetX MNXR101564

69. MAR08807, EC 3.1.3.67
   H2O + phosphatidylinositol-3,4,5-trisphosphate → phosphatidylinositol-4,5-bisphosphate + Pi  (nucleus)
   Genes: PTEN
   KEGG R04513; MetaNetX MNXR102661 Closed in the default model.

70. MAR08816
   ATP + phosphatidylinositol-4,5-bisphosphate → ADP + H+ + phosphatidylinositol-3,4,5-trisphosphate  (nucleus)
   Genes: PIK3CB or PIK3CG or PIK3CA or PIK3CD
   KEGG R04545; MetaNetX MNXR102714

71. MAR08808
   H2O + phosphatidylinositol-3,4,5-trisphosphate → 1-phosphatidyl-1D-myo-inositol-3,4-bisphosphate + Pi  (nucleus)
   Genes: INPPL1 or INPP5D
   KEGG R09827; MetaNetX MNXR102678

72. MAR08809
   1-phosphatidyl-1D-myo-inositol-3,4-bisphosphate + H2O → 1-phosphatidyl-1D-myo-inositol-4-phosphate + Pi  (nucleus)
   Genes: MTM1
   KEGG R06875; MetaNetX MNXR102681

73. MAR08819
   1-phosphatidyl-1D-myo-inositol-4-phosphate + ATP → 1-phosphatidyl-1D-myo-inositol-3,4-bisphosphate + ADP + H+  (nucleus)
   Genes: (PIK3C2A and PIK3C2B) or PIK3C2G
   KEGG R05795; MetaNetX MNXR102746

74. MAR08810
   1-phosphatidyl-1D-myo-inositol-3,4-bisphosphate + H2O → 1-phosphatidyl-1D-myo-inositol-3-phosphate + Pi  (nucleus)
   Genes: INPP4A or INPP4B
   KEGG R07299; MetaNetX MNXR102683

75. MAR08812
   1-phosphatidyl-1D-myo-inositol-3-phosphate + H2O → PI pool + Pi  (nucleus)
   Genes: MTM1
   KEGG R03363; MetaNetX MNXR102704

76. MAR08829
   ATP + PI pool → 1-phosphatidyl-1D-myo-inositol-3-phosphate + ADP + H+  (nucleus)
   Genes: PIK3C3
   KEGG R03362; MetaNetX MNXR102823

77. MAR08814
   1-phosphatidyl-1D-myo-inositol-3-phosphate + ATP → 1-phosphatidyl-1D-myo-inositol-3,4-bisphosphate + ADP + H+  (nucleus)
   Genes: PIP5K1B or PIP5K1A or PIP5KL1 or PIP5K1C
   MetaNetX MNXR102706 Closed in the default model.

78. MAR08811
   1-phosphatidyl-1D-myo-inositol-3,4-bisphosphate + ATP → ADP + H+ + phosphatidylinositol-3,4,5-trisphosphate  (nucleus)
   Genes: PIP5K1B or PIP5K1A or PIP5KL1 or PIP5K1C
   MetaNetX MNXR102684 Closed in the default model.

79. MAR08830
   ATP + PI pool → 1-phosphatidyl-1D-myo-inositol-4-phosphate + ADP + H+  (nucleus)
   Genes: PI4K2B or PI4KB or PI4K2A or PI4KA
   KEGG R03361; MetaNetX MNXR102825

80. MAR08820
   1-phosphatidyl-1D-myo-inositol-4-phosphate + H2O → PI pool + Pi  (nucleus)
   KEGG R03361; MetaNetX MNXR102763 Closed in the default model.

81. MAR08831
   ATP + PI pool → 1-phosphatidyl-1D-myo-inositol-5-phosphate + ADP + H+  (nucleus)
   Genes: PIP5K1B or PIP5K1A or PIP5KL1 or PIP5K1C
   MetaNetX MNXR102844

82. MAR08826
   1-phosphatidyl-1D-myo-inositol-5-phosphate + ATP → ADP + H+ + phosphatidylinositol-4,5-bisphosphate  (nucleus)
   Genes: PIP4K2A or PIP4K2C or PIP4K2B
   KEGG R05803; MetaNetX MNXR102818

83. MAR08817
   H2O + phosphatidylinositol-4,5-bisphosphate → 1-phosphatidyl-1D-myo-inositol-4-phosphate + Pi  (nucleus)
   Genes: SYNJ2 or OCRL or INPP5E or SYNJ1 or INPP5B
   KEGG R04404; MetaNetX MNXR102718 Closed in the default model.

84. MAR08821
   1-phosphatidyl-1D-myo-inositol-4-phosphate + ATP → ADP + H+ + phosphatidylinositol-4,5-bisphosphate  (nucleus)
   Genes: PIP5K1B or PIP5K1A or PIP5KL1 or PIP5K1C
   KEGG R03469; MetaNetX MNXR102765 Closed in the default model.

85. MAR08818, EC 3.1.4.11
   H2O + phosphatidylinositol-4,5-bisphosphate → D-myo-inositol-1,4,5-trisphosphate + H+ + 1,2-diacylglycerol-LD-PI pool  (nucleus)
   Genes: PLCB4 or PLCD4 or PLCG1 or PLCB2 or PLCE1 or PLCZ1 or PLCB3 or PLCD3 or PLCB1 or PLCD1 or PLCG2
   KEGG R03435; MetaNetX MNXR102727

86. MAR08823, EC 3.1.4.11
   1-phosphatidyl-1D-myo-inositol-4-phosphate + H2O → 1D-myo-inositol-1,4-bisphosphate + H+ + 1,2-diacylglycerol-LD-PI pool  (nucleus)
   Genes: PLCB1
   MetaNetX MNXR102790

87. MAR08833, EC 3.1.4.11
   H2O + PI pool → H+ + inositol-1-phosphate + 1,2-diacylglycerol-LD-PI pool  (nucleus)
   Genes: PLCB1
   MetaNetX MNXR102851

Genes: PLCB4, PLCH1, PLCD4, PLCL1, PLCG1, PLCB2, PLCE1, PLCZ1, PLCH2, PLCB3, PLCL2, PLCD3, PLCB1, PLCD1, PLCG2, PLCXD2, ISYNA1, MIOX, BPNT2, IMPA1, IMPA2, PIK3C3, MTMR12, MTM1, PIKFYVE, MTMR7, PHPT1, MTMR1, MTMR2, MTMR8, TNS2, NT5DC3, FIG4, PLPPR5, NT5C, SGPP1, CTDSPL2, PTPRQ, MTMR6, DUSP11, PTPDC1, PLPP7, SGPP2, MTMR14, INPPL1, PMPCA, INPP5F, ASB12, NT5M, PLPP6, SACM1L, MDP1, PI4K2B, PI4KB, PI4K2A, PI4KA, PIK3C2A, PIK3C2B, PIK3C2G, PIK3R5, INPP4A, INPP4B, TPTE2, PTEN, PIP5K1B, PIP5K1A, PIP5KL1, PIP5K1C, SYNJ2, OCRL, INPP5E, SYNJ1, INPP5B, PIP4P2, PIP4P1, PIP4K2A, PIP4K2C, PIP4K2B, PIK3CA, PIK3R1, PIK3CB, PIK3R2, PIK3CG, PIK3R3, HCST, PIK3CD, PIK3R6, INPP5A, INPP5K, INPP5J, INPP1, ITPKC, ITPKA, ITPKB, MINPP1, INPP5D, ITPK1, IPMK, IPPK, IP6K2, PPIP5K2, IP6K3, PPIP5K1, IP6K1, NUDT10, NUDT4, NUDT11, NUDT3

Subsystem: Inositol phosphate metabolism